ecModel (SysBioChalmers/EnzymeConstrained_humanModels): Alanine, aspartate and glutamate metabolism
Organism: Homo sapiens
41 reactions and 23 genes.

reaction | equation | compartment | EC | gene rule | PMID
HMR_3822No1: (No1) | 1-pyrroline-5-carboxylate [mitochondria] + 2 H2O [mitochondria] + NAD+ [mitochondria] + 2.3148e-05 prot_P30038 [extracellular] => glutamate [mitochondria] + H+ [mitochondria] + NADH [mitochondria] | several | - | ALDH4A1 | -
HMR_3802_REVNo1: (reversible) (No1) | glutamate [mitochondria] + H2O [mitochondria] + NAD+ [mitochondria] + 3.3467e-06 prot_P00367 [extracellular] => AKG [mitochondria] + 2 H+ [mitochondria] + NADH [mitochondria] + NH3 [mitochondria] | several | - | GLUD1 | -
HMR_3802No1: (No1) | AKG [mitochondria] + 2 H+ [mitochondria] + NADH [mitochondria] + NH3 [mitochondria] + 2.1368e-06 prot_P00367 [extracellular] => glutamate [mitochondria] + H2O [mitochondria] + NAD+ [mitochondria] | several | - | GLUD1 | -
HMR_3804_REVNo1: (reversible) (No1) | glutamate [mitochondria] + H2O [mitochondria] + NADP+ [mitochondria] + 6.9514e-07 prot_P00367 [extracellular] => AKG [mitochondria] + 2 H+ [mitochondria] + NADPH [mitochondria] + NH3 [mitochondria] | several | - | GLUD1 | -
HMR_3804No1: (No1) | AKG [mitochondria] + 2 H+ [mitochondria] + NADPH [mitochondria] + NH3 [mitochondria] + 7.1685e-07 prot_P00367 [extracellular] => glutamate [mitochondria] + H2O [mitochondria] + NADP+ [mitochondria] | several | - | GLUD1 | -
HMR_3827_REVNo1: (reversible) (No1) | glutamate [mitochondria] + OAA [mitochondria] + 6.3131e-07 prot_P00505 [extracellular] => AKG [mitochondria] + aspartate [mitochondria] | several | - | GOT2 | -
HMR_3827No1: (No1) | AKG [mitochondria] + aspartate [mitochondria] + 6.3131e-07 prot_P00505 [extracellular] => glutamate [mitochondria] + OAA [mitochondria] | several | - | GOT2 | -
HMR_4109_REVNo1: (reversible) (No1) | glutamate [mitochondria] + pyruvate [mitochondria] + 3.215e-05 prot_Q8TD30 [extracellular] => AKG [mitochondria] + alanine [mitochondria] | several | - | GPT2 | -
HMR_3865No1: (No1) | 3-sulfinoalanine [mitochondria] + AKG [mitochondria] + H+ [mitochondria] + 6.3131e-07 prot_P00505 [extracellular] => 3-sulfinylpyruvic acid [mitochondria] + glutamate [mitochondria] | several | - | GOT2 | -
HMR_4693_REVNo1: (reversible) (No1) | glutamate [mitochondria] + succinate semialdehyde [mitochondria] + 9.5238e-06 prot_P80404 [extracellular] => 4-aminobutyrate [mitochondria] + AKG [mitochondria] | several | - | ABAT | -
HMR_4693No1: (No1) | 4-aminobutyrate [mitochondria] + AKG [mitochondria] + 9.5238e-06 prot_P80404 [extracellular] => glutamate [mitochondria] + succinate semialdehyde [mitochondria] | several | - | ABAT | -
HMR_4287No1: (No1) | H2O [mitochondria] + NADP+ [mitochondria] + succinate semialdehyde [mitochondria] + 1.1804e-07 prot_P00338 [extracellular] => 2 H+ [mitochondria] + NADPH [mitochondria] + succinate [mitochondria] | several | - | LDHA | -
HMR_4285No1: (No1) | H2O [mitochondria] + NAD+ [mitochondria] + succinate semialdehyde [mitochondria] + 4.0258e-06 prot_P51649 [extracellular] => 2 H+ [mitochondria] + NADH [mitochondria] + succinate [mitochondria] | several | - | ALDH5A1 | -
HMR_4109No1: (No1) | AKG [mitochondria] + alanine [mitochondria] + 2.4719e-06 prot_Q8TD30 [extracellular] => glutamate [mitochondria] + pyruvate [mitochondria] | several | - | GPT2 | -
arm_HMR_4197: (arm) | glutamine + pyruvate => pmet_HMR_4197 | mitochondria | - | AADAT or KYAT3 | -
HMR_4197No1: (No1) | pmet_HMR_4197 [mitochondria] + 9.5785e-06 prot_Q8N5Z0 [extracellular] => 2-oxoglutaramate [mitochondria] + alanine [mitochondria] | several | - | AADAT | -
HMR_4115No1: (No1) | 2-oxoglutaramate [mitochondria] + H2O [mitochondria] + 1.5873e-05 prot_Q9NQR4 [extracellular] => AKG [mitochondria] + H+ [mitochondria] + NH3 [mitochondria] | several | - | NIT2 | -
HMR_6780No1: (No1) | AKG [mitochondria] + tyrosine [mitochondria] + 6.3131e-07 prot_P00505 [extracellular] => 4-hydroxyphenylpyruvate [mitochondria] + glutamate [mitochondria] | several | - | GOT2 | -
HMR_4197No2: (No2) | pmet_HMR_4197 [mitochondria] + 9.5785e-06 prot_Q6YP21 [extracellular] => 2-oxoglutaramate [mitochondria] + alanine [mitochondria] | several | - | KYAT3 | -
HMR_8626No1: (No1) | acetyl-CoA [mitochondria] + aspartate [mitochondria] + 0.039124 prot_Q8N9F0 [extracellular] => CoA [mitochondria] + H+ [mitochondria] + N-acetyl-L-aspartate [mitochondria] | several | - | ASPNAT | -
HMR_3862No1: (No1) | asparagine [mitochondria] + H2O [mitochondria] + 8.7078e-05 prot_Q7L266 [extracellular] => aspartate [mitochondria] + H+ [mitochondria] + NH3 [mitochondria] | several | - | ASRGL1 | -
HMR_3870No1: (No1) | GSSG [mitochondria] + H+ [mitochondria] + NADPH [mitochondria] + 1.3228e-06 prot_P00390 [extracellular] => 2 GSH [mitochondria] + NADP+ [mitochondria] | several | - | GSR | -
HMR_3892No1: (No1) | glutamine [mitochondria] + H2O [mitochondria] + 1.2626e-05 prot_O94925 [extracellular] => glutamate [mitochondria] + H+ [mitochondria] + NH3 [mitochondria] | several | - | GLS | -
HMR_4118No1: (No1) | GSSG [cytosol] + H+ [cytosol] + NADPH [cytosol] + 1.3228e-06 prot_P00390 [extracellular] => 2 GSH [cytosol] + NADP+ [cytosol] | several | - | GSR | -
HMR_7642 | D-alanine => alanine | cytosol | - | PLPBP | -
HMR_7642_REV: (reversible) | alanine => D-alanine | cytosol | - | PLPBP | -
HMR_3811No1: (No1) | aspartate [cytosol] + ATP [cytosol] + citrulline [cytosol] + 2.145e-05 prot_P00966 [extracellular] => AMP [cytosol] + argininosuccinate [cytosol] + H+ [cytosol] + PPi [cytosol] | several | - | ASS1 | -
arm_HMR_3813_REV: (reversible) (arm) | argininosuccinate => pmet_HMR_3813_REV | cytosol | - | ASL or CRCP | -
HMR_3813_REVNo1: (reversible) (No1) | 8.4688e-05 prot_P04424 [extracellular] + pmet_HMR_3813_REV [cytosol] => arginine [cytosol] + fumarate [cytosol] | several | - | ASL | -
arm_HMR_3813: (arm) | arginine + fumarate => pmet_HMR_3813 | cytosol | - | ASL or CRCP | -
HMR_3813No1: (No1) | pmet_HMR_3813 [cytosol] + 8.0515e-06 prot_P04424 [extracellular] => argininosuccinate [cytosol] | several | - | ASL | -
HMR_3813No2: (No2) | pmet_HMR_3813 [cytosol] + 8.0515e-06 prot_O75575 [extracellular] => argininosuccinate [cytosol] | several | - | CRCP | -
HMR_3813_REVNo2: (reversible) (No2) | 8.4688e-05 prot_O75575 [extracellular] + pmet_HMR_3813_REV [cytosol] => arginine [cytosol] + fumarate [cytosol] | several | - | CRCP | -
HMR_3829No1: (No1) | AKG [cytosol] + aspartate [cytosol] + 8.6266e-07 prot_P17174 [extracellular] => glutamate [cytosol] + OAA [cytosol] | several | - | GOT1 | -
HMR_3890No1: (No1) | ATP [cytosol] + glutamate [cytosol] + NH3 [cytosol] + 5.2709e-06 prot_P15104 [extracellular] => ADP [cytosol] + glutamine [cytosol] + Pi [cytosol] | several | - | GLUL | -
HMR_3903No1: (No1) | aspartate [cytosol] + ATP [cytosol] + glutamine [cytosol] + H2O [cytosol] + 0.0001634 prot_P08243 [extracellular] => AMP [cytosol] + asparagine [cytosol] + glutamate [cytosol] + H+ [cytosol] + PPi [cytosol] | several | - | ASNS | -
HMR_4172No1: (No1) | asparagine [cytosol] + H2O [cytosol] + 8.7078e-05 prot_Q7L266 [extracellular] => aspartate [cytosol] + H+ [cytosol] + NH3 [cytosol] | several | - | ASRGL1 | -
HMR_3831No1: (No1) | aspartate [cytosol] + 1.3603e-06 prot_P07954 [extracellular] => fumarate [cytosol] + H+ [cytosol] + NH3 [cytosol] | several | - | FH | -
HMR_3829_REVNo1: (reversible) (No1) | glutamate [cytosol] + OAA [cytosol] + 8.6266e-07 prot_P17174 [extracellular] => AKG [cytosol] + aspartate [cytosol] | several | - | GOT1 | -
HMR_4196No1: (No1) | glutamine [cytosol] + pyruvate [cytosol] + 9.5785e-06 prot_Q16773 [extracellular] => 2-oxoglutaramate [cytosol] + alanine [cytosol] | several | - | KYAT1 | -
HMR_4114No1: (No1) | 2-oxoglutaramate [cytosol] + H2O [cytosol] + 1.5873e-05 prot_Q9NQR4 [extracellular] => AKG [cytosol] + H+ [cytosol] + NH3 [cytosol] | several | - | NIT2 | -